Glycerophospholipid metabolism in Mycoplasma canadense HAZ360 1
Subsystem of EMBL GEMs Mycoplasma canadense HAZ360 1, a genome-scale metabolic model of Mycoplasma canadense HAZ360 1. It holds 57 reactions and 6 genes.
The model file names no subsystems; reactions are grouped by the subsystem or pathway that their identifiers have in BiGG, VMH, KEGG or MetaCyc, so a group may be only a fragment of its pathway.

1. 2-acyl-glycerophospho-ethanolamine acyltransferase (n-C14:1) (2AGPEAT141)
   2-Acyl-sn-glycero-3-phosphoethanolamine (n-C14:1) + ATP + Tetradecenoate (n-C14:1) -> AMP + Phosphatidylethanolamine (ditetradec-7-enoyl, n-C14:1) + Diphosphate  (cytosol)

2. 2-acyl-glycerophospho-ethanolamine acyltransferase (n-C18:1) (2AGPEAT181)
   2-Acyl-sn-glycero-3-phosphoethanolamine (n-C18:1) + ATP + Octadecenoate (n-C18:1) -> AMP + Phosphatidylethanolamine (dioctadec-11-enoyl, n-C18:1) + Diphosphate  (cytosol)

3. Lysophospholipase L2 (2-acylglycerophosphotidate, n-C12:0) (LPLIPAL2A120), EC 3.1.1.5
   2-dodecanoyl-sn-glycerol 3-phosphate + H2O -> Dodecanoate (n-C12:0) + Glycerol 3-phosphate + 2 H+  (cytosol)

4. 2-acyl-glycerophospho-ethanolamine acyltransferase (n-C12:0) (2AGPEAT120)
   2-Acyl-sn-glycero-3-phosphoethanolamine (n-C12:0) + ATP + Dodecanoate (n-C12:0) -> AMP + Phosphatidylethanolamine (didodecanoyl, n-C12:0) + Diphosphate  (cytosol)

5. Glycerol-3-phosphate acyltransferase (C12:0) (G3PAT120), EC 2.3.1.15
   Dodecanoyl-ACP (n-C12:0ACP) + Glycerol 3-phosphate -> 1-dodecanoyl-sn-glycerol 3-phosphate + Acyl carrier protein  (cytosol)
   Genes: WP_045433280.1

6. 1-tetradecanoyl-sn-glycerol 3-phosphate O-acyltransferase (n-C12:0) (AGPAT120), EC 2.3.1.51
   1-dodecanoyl-sn-glycerol 3-phosphate + Dodecanoyl-ACP (n-C12:0ACP) -> Acyl carrier protein + 1,2-didodecanoyl-sn-glycerol 3-phosphate  (cytosol)
   Genes: WP_045433872.1

7. CDP-diacylglycerol synthetase (n-C12:0) (DASYN120), EC 2.7.7.41
   CTP + H+ + 1,2-didodecanoyl-sn-glycerol 3-phosphate -> CDP-1,2-didodecanoylglycerol + Diphosphate  (cytosol)
   Genes: WP_045433126.1 or WP_045433300.1

8. CDP-Diacylglycerol pyrophostatase (n-C12:0) (CDAPPA120), EC 3.6.1.26
   CDP-1,2-didodecanoylglycerol + H2O -> CMP + 2 H+ + 1,2-didodecanoyl-sn-glycerol 3-phosphate  (cytosol)

9. Glycerol-3-phosphate acyltransferase (C14:0) (G3PAT140), EC 2.3.1.15
   Glycerol 3-phosphate + Myristoyl-ACP (n-C14:0ACP) -> 1-tetradecanoyl-sn-glycerol 3-phosphate + Acyl carrier protein  (cytosol)
   Genes: WP_045433280.1

10. 1-tetradecanoyl-sn-glycerol 3-phosphate O-acyltransferase (n-C14:0) (AGPAT140), EC 2.3.1.51
   1-tetradecanoyl-sn-glycerol 3-phosphate + Myristoyl-ACP (n-C14:0ACP) -> Acyl carrier protein + 1,2-ditetradecanoyl-sn-glycerol 3-phosphate  (cytosol)
   Genes: WP_045433872.1

11. CDP-diacylglycerol synthetase (n-C14:0) (DASYN140), EC 2.7.7.41
   CTP + H+ + 1,2-ditetradecanoyl-sn-glycerol 3-phosphate -> CDP-1,2-ditetradecanoylglycerol + Diphosphate  (cytosol)
   Genes: WP_045433126.1 or WP_045433300.1

12. Phosphatidylglycerol synthase (n-C14:0) (PGSA140)
   CDP-1,2-ditetradecanoylglycerol + Glycerol 3-phosphate -> CMP + H+ + Phosphatidylglycerophosphate (ditetradecanoyl, n-C14:0)  (cytosol)
   Genes: WP_045433131.1

13. Glycerol-3-phosphate acyltransferase (C16:0) (G3PAT160), EC 2.3.1.15
   Glycerol 3-phosphate + Palmitoyl-ACP (n-C16:0ACP) -> 1-hexadecanoyl-sn-glycerol 3-phosphate + Acyl carrier protein  (cytosol)
   Genes: WP_045433280.1

14. 1-hexadecanoyl-sn-glycerol 3-phosphate O-acyltransferase (n-C16:0) (AGPAT160), EC 2.3.1.51
   1-hexadecanoyl-sn-glycerol 3-phosphate + Palmitoyl-ACP (n-C16:0ACP) -> Acyl carrier protein + 1,2-dihexadecanoyl-sn-glycerol 3-phosphate  (cytosol)
   Genes: WP_045433872.1

15. CDP-diacylglycerol synthetase (n-C16:0) (DASYN160), EC 2.7.7.41
   CTP + H+ + 1,2-dihexadecanoyl-sn-glycerol 3-phosphate -> CDP-1,2-dihexadecanoylglycerol + Diphosphate  (cytosol)
   Genes: WP_045433126.1 or WP_045433300.1

16. Phosphatidylglycerol synthase (n-C16:0) (PGSA160), EC 2.7.8.5
   CDP-1,2-dihexadecanoylglycerol + Glycerol 3-phosphate -> CMP + H+ + Phosphatidylglycerophosphate (dihexadecanoyl, n-C16:0)  (cytosol)
   Genes: WP_045433131.1

17. Phosphatidylglycerol phosphate phosphatase (n-C16:0) (PGPP160), EC 3.1.3.27
   H2O + Phosphatidylglycerophosphate (dihexadecanoyl, n-C16:0) -> Phosphatidylglycerol (dihexadecanoyl, n-C16:0) + Phosphate  (cytosol)

18. Glycerol-3-phosphate acyltransferase (C16:1) (G3PAT161), EC 2.3.1.15
   Glycerol 3-phosphate + Cis-hexadec-9-enoyl-[acyl-carrier protein] (n-C16:1) -> 1-hexadec-9-enoyl-sn-glycerol 3-phosphate + Acyl carrier protein  (cytosol)
   Genes: WP_045433280.1

19. 1-hexadec-7-enoyl-sn-glycerol 3-phosphate O-acyltransferase (n-C16:1) (AGPAT161), EC 2.3.1.51
   1-hexadec-9-enoyl-sn-glycerol 3-phosphate + Cis-hexadec-9-enoyl-[acyl-carrier protein] (n-C16:1) -> Acyl carrier protein + 1,2-dihexadec-9-enoyl-sn-glycerol 3-phosphate  (cytosol)
   Genes: WP_045433872.1

20. CDP-diacylglycerol synthetase (n-C16:1) (DASYN161), EC 2.7.7.41
   CTP + H+ + 1,2-dihexadec-9-enoyl-sn-glycerol 3-phosphate -> CDP-1,2-dihexadec-9-enoylglycerol + Diphosphate  (cytosol)
   Genes: WP_045433126.1 or WP_045433300.1

21. CDP-Diacylglycerol pyrophostatase (n-C16:1) (CDAPPA161), EC 3.6.1.26
   CDP-1,2-dihexadec-9-enoylglycerol + H2O -> CMP + 2 H+ + 1,2-dihexadec-9-enoyl-sn-glycerol 3-phosphate  (cytosol)

22. Glycerol-3-phosphate acyltransferase (C18:0) (G3PAT180), EC 2.3.1.15
   Glycerol 3-phosphate + Octadecanoyl-ACP (n-C18:0ACP) -> 1-octadecanoyl-sn-glycerol 3-phosphate + Acyl carrier protein  (cytosol)
   Genes: WP_045433280.1

23. 1-octadecanoyl-sn-glycerol 3-phosphate O-acyltransferase (n-C18:0) (AGPAT180), EC 2.3.1.51
   1-octadecanoyl-sn-glycerol 3-phosphate + Octadecanoyl-ACP (n-C18:0ACP) -> Acyl carrier protein + 1,2-dioctadecanoyl-sn-glycerol 3-phosphate  (cytosol)
   Genes: WP_045433872.1

24. CDP-diacylglycerol synthetase (n-C18:0) (DASYN180), EC 2.7.7.41
   CTP + H+ + 1,2-dioctadecanoyl-sn-glycerol 3-phosphate -> CDP-1,2-dioctadecanoylglycerol + Diphosphate  (cytosol)
   Genes: WP_045433126.1 or WP_045433300.1

25. Phosphatidylserine syntase (n-C18:0) (PSSA180), EC 2.7.8.8
   CDP-1,2-dioctadecanoylglycerol + L-Serine -> CMP + H+ + Phosphatidylserine (dioctadecanoyl, n-C18:0)  (cytosol)

26. Phosphatidylserine decarboxylase (n-C18:0) (PSD180), EC 4.1.1.65
   H+ + Phosphatidylserine (dioctadecanoyl, n-C18:0) -> CO2 + Phosphatidylethanolamine (dioctadecanoyl, n-C18:0)  (cytosol)

27. Glycerol-3-phosphate acyltransferase (C18:1) (G3PAT181), EC 2.3.1.15
   Glycerol 3-phosphate + Cis-octadec-11-enoyl-[acyl-carrier protein] (n-C18:1) -> 1-octadec-11-enoyl-sn-glycerol 3-phosphate + Acyl carrier protein  (cytosol)
   Genes: WP_045433280.1

28. 1-octadec-7-enoyl-sn-glycerol 3-phosphate O-acyltransferase (n-C18:1) (AGPAT181), EC 2.3.1.51
   1-octadec-11-enoyl-sn-glycerol 3-phosphate + Cis-octadec-11-enoyl-[acyl-carrier protein] (n-C18:1) -> Acyl carrier protein + 1,2-dioctadec-11-enoyl-sn-glycerol 3-phosphate  (cytosol)
   Genes: WP_045433872.1

29. CDP-diacylglycerol synthetase (n-C18:1) (DASYN181), EC 2.7.7.41
   CTP + H+ + 1,2-dioctadec-11-enoyl-sn-glycerol 3-phosphate -> CDP-1,2-dioctadec-11-enoylglycerol + Diphosphate  (cytosol)
   Genes: WP_045433126.1 or WP_045433300.1

30. Phosphatidylglycerol synthase (n-C18:1) (PGSA181), EC 2.7.8.5
   CDP-1,2-dioctadec-11-enoylglycerol + Glycerol 3-phosphate -> CMP + H+ + Phosphatidylglycerophosphate (dioctadec-11-enoyl, n-C18:1)  (cytosol)
   Genes: WP_045433131.1

31. Phosphatidylglycerol phosphate phosphatase (n-C18:1) (PGPP181), EC 3.1.3.27
   H2O + Phosphatidylglycerophosphate (dioctadec-11-enoyl, n-C18:1) -> Phosphatidylglycerol (dioctadec-11-enoyl, n-C18:1) + Phosphate  (cytosol)

32. Glycerol-3-phosphate dehydrogenase (NAD) (G3PD1), EC 1.1.1.94
   Glycerol 3-phosphate + NAD+ <-> Dihydroxyacetone phosphate + H+ + NADH  (cytosol)
   Genes: WP_045433821.1

33. Lysophospholipase L2 (2-acylglycerophosphotidate, n-C16:1) (LPLIPAL2A161)
   2-hexadec-9-enoyl-sn-glycerol 3-phosphate + H2O -> Glycerol 3-phosphate + 2 H+ + Hexadecenoate (n-C16:1)  (cytosol)

34. 2-acyl-glycerophospho-ethanolamine acyltransferase (n-C16:1) (2AGPEAT161)
   2-Acyl-sn-glycero-3-phosphoethanolamine (n-C16:1) + ATP + Hexadecenoate (n-C16:1) -> AMP + Phosphatidylethanolamine (dihexadec-9enoyl, n-C16:1) + Diphosphate  (cytosol)

35. Lysophospholipase L2 (2-acylglycerophosphoglycerol, n-C14:0) (LPLIPAL2G140)
   2-Acyl-sn-glycero-3-phosphoglycerol (n-C14:0) + H2O -> Glycerophosphoglycerol + H+ + Tetradecanoate (n-C14:0)  (cytosol)

36. Glycerophosphodiester phosphodiesterase (Glycerophosphoglycerol) (GPDDA4), EC 3.1.4.46
   Glycerophosphoglycerol + H2O -> Glycerol + Glycerol 3-phosphate + H+  (cytosol)

37. 2-acyl-glycerophospho-ethanolamine acyltransferase (n-C14:0) (2AGPEAT140)
   2-Acyl-sn-glycero-3-phosphoethanolamine (n-C14:0) + ATP + Tetradecanoate (n-C14:0) -> AMP + Phosphatidylethanolamine (ditetradecanoyl, n-C14:0) + Diphosphate  (cytosol)

38. 2-acyl-glycerophospho-glycerol acyltransferase (n-C14:0) (2AGPGAT140)
   2-Acyl-sn-glycero-3-phosphoglycerol (n-C14:0) + ATP + Tetradecanoate (n-C14:0) -> AMP + Phosphatidylglycerol (ditetradecanoyl, n-C14:0) + Diphosphate  (cytosol)

39. Lysophospholipase L2 (2-acylglycerophosphoglycerol, n-C16:0) (LPLIPAL2G160)
   2-Acyl-sn-glycero-3-phosphoglycerol (n-C16:0) + H2O -> Glycerophosphoglycerol + H+ + Hexadecanoate (n-C16:0)  (cytosol)

40. 2-acyl-glycerophospho-ethanolamine acyltransferase (n-C16:0) (2AGPEAT160), EC 2.3.1.40
   2-Acyl-sn-glycero-3-phosphoethanolamine (n-C16:0) + ATP + Hexadecanoate (n-C16:0) -> AMP + Phosphatidylethanolamine (dihexadecanoyl, n-C16:0) + Diphosphate  (cytosol)

41. Phosphatidylglycerol phosphate phosphatase (periplasm, n-C14:0) (PGPP140pp)
   H2O + Phosphatidylglycerophosphate (ditetradecanoyl, n-C14:0) -> Phosphatidylglycerol (ditetradecanoyl, n-C14:0) + Phosphate  (periplasm)

42. Phospholipase A1 (phosphatidylglycerol, n-C14:0) (periplasm) (PLIPA1G140pp)
   H2O + Phosphatidylglycerol (ditetradecanoyl, n-C14:0) -> 2-Acyl-sn-glycero-3-phosphoglycerol (n-C14:0) + H+ + Tetradecanoate (n-C14:0)  (periplasm)

43. Phosphatidylglycerol phosphate phosphatase (periplasm, n-C18:1) (PGPP181pp), EC 3.1.3.27
   H2O + Phosphatidylglycerophosphate (dioctadec-11-enoyl, n-C18:1) -> Phosphatidylglycerol (dioctadec-11-enoyl, n-C18:1) + Phosphate  (periplasm)

44. Phospholipase A2 (phosphatidylglycerol, n-C18:1) (periplasm) (PLIPA2G181pp)
   H2O + Phosphatidylglycerol (dioctadec-11-enoyl, n-C18:1) -> 1-Acyl-sn-glycero-3-phosphoglycerol (n-C18:1) + H+ + Octadecenoate (n-C18:1)  (periplasm)

45. Lysophospholipase L1 (2-acylglycerophosphoglycerol, n-C18:1) (periplasm) (LPLIPAL1G181pp)
   1-Acyl-sn-glycero-3-phosphoglycerol (n-C18:1) + H2O -> Glycerophosphoglycerol + H+ + Octadecenoate (n-C18:1)  (periplasm)

46. Phospholipase A1 (phosphatidate, n-C12:0) (periplasm) (PLIPA1A120pp), EC 3.1.1.32
   H2O + 1,2-didodecanoyl-sn-glycerol 3-phosphate -> 2-dodecanoyl-sn-glycerol 3-phosphate + Dodecanoate (n-C12:0)  (periplasm)

47. Phospholipase A1 (phosphatidate, n-C16:1) (periplasm) (PLIPA1A161pp)
   H2O + 1,2-dihexadec-9-enoyl-sn-glycerol 3-phosphate -> 2-hexadec-9-enoyl-sn-glycerol 3-phosphate + Hexadecenoate (n-C16:1)  (periplasm)

48. Phospholipase A1 (phosphatidylethanolamine, n-C12:0) (periplasm) (PLIPA1E120pp)
   H2O + Phosphatidylethanolamine (didodecanoyl, n-C12:0) -> 2-Acyl-sn-glycero-3-phosphoethanolamine (n-C12:0) + Dodecanoate (n-C12:0) + H+  (periplasm)

49. Phospholipase A1 (phosphatidylethanolamine, n-C14:0) (periplasm) (PLIPA1E140pp)
   H2O + Phosphatidylethanolamine (ditetradecanoyl, n-C14:0) -> 2-Acyl-sn-glycero-3-phosphoethanolamine (n-C14:0) + H+ + Tetradecanoate (n-C14:0)  (periplasm)

50. Phospholipase A1 (phosphatidylethanolamine, n-C14:1) (periplasm) (PLIPA1E141pp)
   H2O + Phosphatidylethanolamine (ditetradec-7-enoyl, n-C14:1) -> 2-Acyl-sn-glycero-3-phosphoethanolamine (n-C14:1) + H+ + Tetradecenoate (n-C14:1)  (periplasm)

51. Phospholipase A1 (phosphatidylethanolamine, n-C16:0) (periplasm) (PLIPA1E160pp), EC 3.1.1.32
   H2O + Phosphatidylethanolamine (dihexadecanoyl, n-C16:0) -> 2-Acyl-sn-glycero-3-phosphoethanolamine (n-C16:0) + H+ + Hexadecanoate (n-C16:0)  (periplasm)

52. Phospholipase A1 (phosphatidylethanolamine, n-C16:1) (periplasm) (PLIPA1E161pp)
   H2O + Phosphatidylethanolamine (dihexadec-9enoyl, n-C16:1) -> 2-Acyl-sn-glycero-3-phosphoethanolamine (n-C16:1) + H+ + Hexadecenoate (n-C16:1)  (periplasm)

53. Phospholipase A1 (phosphatidylethanolamine, n-C18:1) (periplasm) (PLIPA1E181pp)
   H2O + Phosphatidylethanolamine (dioctadec-11-enoyl, n-C18:1) -> 2-Acyl-sn-glycero-3-phosphoethanolamine (n-C18:1) + H+ + Octadecenoate (n-C18:1)  (periplasm)

54. Phospholipase A1 (phosphatidylglycerol, n-C16:0) (periplasm) (PLIPA1G160pp)
   H2O + Phosphatidylglycerol (dihexadecanoyl, n-C16:0) -> 2-Acyl-sn-glycero-3-phosphoglycerol (n-C16:0) + H+ + Hexadecanoate (n-C16:0)  (periplasm)

55. Phospholipase A2 (phosphatidylethanolamine, n-C18:0) (periplasm) (PLIPA2E180pp)
   H2O + Phosphatidylethanolamine (dioctadecanoyl, n-C18:0) -> 1-Acyl-sn-glycero-3-phosphoethanolamine (n-C18:0) + H+ + Octadecanoate (n-C18:0)  (periplasm)

56. Lysophospholipase L1 (2-acylglycerophosphoethanolamine, n-C18:0) (periplasm) (LPLIPAL1E180pp)
   1-Acyl-sn-glycero-3-phosphoethanolamine (n-C18:0) + H2O -> Sn-Glycero-3-phosphoethanolamine + H+ + Octadecanoate (n-C18:0)  (periplasm)

57. Sulfite reductase (SO3R)
   5 H+ + 3 NADH + Sulfite -> 3 H2O + Hydrogen sulfide + 3 NAD+  (cytosol)